Biosynthesis of secondary metabolites - Ideonella dechloratans (part 3 of 3)
KEGG pathway idc01110
Organism: Ideonella dechloratans (Prokaryotes > Bacteria > Betaproteobacteria > Ideonella)
Genes are placed on KEGG's reference pathway by orthology. The organism may not use every step.

[Further reactions]
Links Triacylglycerol and 1,2-Diacyl-sn-glycerol. Triacylglycerol + H2O <=> 1,2-Diacyl-sn-glycerol + Fatty acid (R02250, EC 3.1.1.3). Catalysed by triacylglycerol lipase: LRM40_06805.
CDP-diacylglycerol <=> Phosphatidylserine. CDP-diacylglycerol + L-Serine <=> CMP + Phosphatidylserine (R01800, EC 2.7.8.8). Catalysed by CDP-diacylglycerol---serine O-phosphatidyltransferase: pssA (LRM40_11300).
Phosphatidylserine <=> Phosphatidylethanolamine. Phosphatidylserine <=> Phosphatidylethanolamine + CO2 (R02055, EC 4.1.1.65). Catalysed by phosphatidylserine decarboxylase: asd (LRM40_06390), asd (LRM40_17320).
Phosphatidate <=> CDP-diacylglycerol. CTP + Phosphatidate <=> Diphosphate + CDP-diacylglycerol (R01799, EC 2.7.7.41). Catalysed by phosphatidate cytidylyltransferase: LRM40_11000.
Phosphatidate <=> 1-Acyl-sn-glycerol 3-phosphate. Phosphatidate + CoA <=> 1-Acyl-sn-glycerol 3-phosphate + Acyl-CoA (R02241, EC 2.3.1.51). Catalysed by 1-acyl-sn-glycerol-3-phosphate acyltransferase: LRM40_02965, LRM40_13760.
Phosphatidylcholine <=> 1,2-Diacyl-sn-glycerol. Phosphatidylcholine + H2O <=> 1,2-Diacyl-sn-glycerol + Choline phosphate (R01312, EC 3.1.4.3). Catalysed by phospholipase C: LRM40_01085, LRM40_09660, LRM40_19815.
1,2-Diacyl-sn-glycerol <=> Phosphatidate. ATP + 1,2-Diacyl-sn-glycerol <=> ADP + Phosphatidate (R02240, EC 2.7.1.107). Catalysed by diacylglycerol kinase (ATP): LRM40_11340.
Phosphatidylethanolamine <=> 1,2-Diacyl-sn-glycerol. Phosphatidylethanolamine + H2O <=> 1,2-Diacyl-sn-glycerol + Ethanolamine phosphate (R02052, EC 3.1.4.3). Catalysed by phospholipase C: LRM40_01085, LRM40_09660, LRM40_19815.
ADP <=> ATP. ATP + NDP <=> ADP + Nucleoside triphosphate (R00331, EC 2.7.4.6). Catalysed by nucleoside-diphosphate kinase: ndk (LRM40_11130).
L-Glutamate 5-semialdehyde <=> L-Glutamyl 5-phosphate. L-Glutamate 5-semialdehyde + Orthophosphate + NADP+ <=> L-Glutamyl 5-phosphate + NADPH + H+ (R03313, EC 1.2.1.41). Catalysed by glutamate-5-semialdehyde dehydrogenase: LRM40_16085.
N-Acetyl-L-glutamate 5-semialdehyde <=> N-Acetyl-L-glutamate 5-phosphate. N-Acetyl-L-glutamate 5-semialdehyde + Orthophosphate + NADP+ <=> N-Acetyl-L-glutamate 5-phosphate + NADPH + H+ (R03443, EC 1.2.1.38). Catalysed by N-acetyl-gamma-glutamyl-phosphate reductase: argC (LRM40_00630).
S-Adenosylmethioninamine + Putrescine <=> Spermidine. S-Adenosylmethioninamine + Putrescine <=> 5'-Methylthioadenosine + Spermidine (R01920, EC 2.5.1.16). Catalysed by spermidine synthase: LRM40_16170.
L-Ornithine <=> L-Proline. L-Ornithine <=> L-Proline + Ammonia (R00671, EC 4.3.1.12). Catalysed by ornithine cyclodeaminase: LRM40_16240.
sn-Glycerol 3-phosphate <=> Glycerone phosphate. sn-Glycerol 3-phosphate + NAD+ <=> Glycerone phosphate + NADH + H+ (R00842, EC 1.1.1.94). Catalysed by glycerol-3-phosphate dehydrogenase (NAD(P)+): LRM40_13735.
sn-Glycerol 3-phosphate <=> Glycerone phosphate. sn-Glycerol 3-phosphate + NADP+ <=> Glycerone phosphate + NADPH + H+ (R00844, EC 1.1.1.94). Catalysed by glycerol-3-phosphate dehydrogenase (NAD(P)+): LRM40_13735.
sn-Glycerol 3-phosphate <=> Glycerone phosphate. sn-Glycerol 3-phosphate + FAD <=> Glycerone phosphate + FADH2 (R00848, EC 1.1.5.3). Catalysed by glycerol-3-phosphate dehydrogenase: glpD (LRM40_01255), LRM40_16660; glycerol-3-phosphate dehydrogenase subunit C: LRM40_03645.
sn-Glycerol 3-phosphate <=> 1-Acyl-sn-glycerol 3-phosphate. Acyl phosphate + sn-Glycerol 3-phosphate <=> 1-Acyl-sn-glycerol 3-phosphate + Orthophosphate (R12241, EC 2.3.1.275). Catalysed by acyl phosphate:glycerol-3-phosphate acyltransferase: plsY (LRM40_07480).
D-Ribulose 5-phosphate <=> D-Xylulose 5-phosphate (R01529, EC 5.1.3.1). Catalysed by ribulose-phosphate 3-epimerase: rpe (LRM40_15710).
2-Polyprenyl-6-methoxyphenol <=> 2-Polyprenyl-6-methoxy-1,4-benzoquinone. 2-Polyprenyl-6-methoxyphenol + Oxygen <=> 2-Polyprenyl-6-methoxy-1,4-benzoquinone + H2O (R08773, EC 1.14.13.-). Catalysed by 2-octaprenyl-6-methoxyphenol hydroxylase: LRM40_16190.
2-Polyprenyl-6-methoxy-1,4-benzoquinone <=> 2-Polyprenyl-3-methyl-6-methoxy-1,4-benzoquinone. 2-Polyprenyl-6-methoxy-1,4-benzoquinone + S-Adenosyl-L-methionine <=> 2-Polyprenyl-3-methyl-6-methoxy-1,4-benzoquinone + S-Adenosyl-L-homocysteine (R08774). Catalysed by demethylmenaquinone methyltransferase / 2-methoxy-6-polyprenyl-1,4-benzoquinol methylase: ubiE.
2-Polyprenyl-3-methyl-6-methoxy-1,4-benzoquinone <=> 2-Polyprenyl-3-methyl-5-hydroxy-6-methoxy-1,4-benzoquinone. 2-Polyprenyl-3-methyl-6-methoxy-1,4-benzoquinone + Reduced acceptor + Oxygen <=> 2-Polyprenyl-3-methyl-5-hydroxy-6-methoxy-1,4-benzoquinone + Acceptor + H2O (R08775, EC 1.14.13.-). Catalysed by 3-demethoxyubiquinol 3-hydroxylase: coq7.
D-Fructose 6-phosphate <=> D-Fructose 1,6-bisphosphate. ATP + D-Fructose 6-phosphate <=> ADP + D-Fructose 1,6-bisphosphate (R00756, EC 2.7.1.11). Catalysed by ATP-dependent phosphofructokinase / diphosphate-dependent phosphofructokinase: LRM40_08920.
D-Fructose 1,6-bisphosphate <=> Glycerone phosphate + D-Glyceraldehyde 3-phosphate (R01068, EC 4.1.2.13). Catalysed by fructose-bisphosphate aldolase, class II: fba (LRM40_00235), fba (LRM40_15165).
D-Glyceraldehyde 3-phosphate <=> Glycerone phosphate (R01015, EC 5.3.1.1). Catalysed by triosephosphate isomerase (TIM): tpiA (LRM40_10295).
D-Glyceraldehyde 3-phosphate <=> 3-Phospho-D-glyceroyl phosphate. D-Glyceraldehyde 3-phosphate + Orthophosphate + NAD+ <=> 3-Phospho-D-glyceroyl phosphate + NADH + H+ (R01061, EC 1.2.1.12). Catalysed by glyceraldehyde 3-phosphate dehydrogenase (phosphorylating): gap (LRM40_00245), gap (LRM40_16130).
D-Glyceraldehyde 3-phosphate + D-Fructose 6-phosphate <=> D-Erythrose 4-phosphate + D-Xylulose 5-phosphate. D-Fructose 6-phosphate + D-Glyceraldehyde 3-phosphate <=> D-Erythrose 4-phosphate + D-Xylulose 5-phosphate (R01067, EC 2.2.1.1). Catalysed by transketolase: tkt (LRM40_00255), tkt (LRM40_16135).
D-Glyceraldehyde 3-phosphate + Sedoheptulose 7-phosphate <=> D-Xylulose 5-phosphate + D-Ribose 5-phosphate. Sedoheptulose 7-phosphate + D-Glyceraldehyde 3-phosphate <=> D-Ribose 5-phosphate + D-Xylulose 5-phosphate (R01641, EC 2.2.1.1). Catalysed by transketolase: tkt.
D-Ribose 5-phosphate <=> 5-Phospho-alpha-D-ribose 1-diphosphate. ATP + D-Ribose 5-phosphate <=> AMP + 5-Phospho-alpha-D-ribose 1-diphosphate (R01049, EC 2.7.6.1). Catalysed by ribose-phosphate pyrophosphokinase: LRM40_04155, LRM40_11395.
D-Ribose 5-phosphate <=> D-Ribulose 5-phosphate (R01056, EC 5.3.1.6). Catalysed by ribose 5-phosphate isomerase A: rpiA (LRM40_12440).
D-Glyceraldehyde 3-phosphate + Sedoheptulose 7-phosphate <=> D-Erythrose 4-phosphate + D-Fructose 6-phosphate. Sedoheptulose 7-phosphate + D-Glyceraldehyde 3-phosphate <=> D-Erythrose 4-phosphate + D-Fructose 6-phosphate (R08575, EC 2.2.1.2). Catalysed by transaldolase: tal (LRM40_03980).
D-Fructose 6-phosphate <=> D-Fructose 1,6-bisphosphate. D-Fructose 1,6-bisphosphate + H2O <=> D-Fructose 6-phosphate + Orthophosphate (R00762, EC 3.1.3.11). Catalysed by fructose-1,6-bisphosphatase I / sedoheptulose-1,7-bisphosphatase: LRM40_00265; fructose-1,6-bisphosphatase I: LRM40_07375.
D-Fructose 6-phosphate <=> D-Fructose 1,6-bisphosphate. Diphosphate + D-Fructose 6-phosphate <=> Orthophosphate + D-Fructose 1,6-bisphosphate (R00764, EC 2.7.1.90). Catalysed by ATP-dependent phosphofructokinase / diphosphate-dependent phosphofructokinase: LRM40_08920.
L-2-Aminoadipate <=> 2-Oxoadipate. L-2-Aminoadipate + 2-Oxoglutarate <=> 2-Oxoadipate + L-Glutamate (R01939, EC 2.6.1.39). Catalysed by 2-aminoadipate transaminase: LRM40_12720.
2-Oxoadipate <=> Glutaryl-CoA. 2-Oxoadipate + CoA + NAD+ <=> Glutaryl-CoA + CO2 + NADH + H+ (R01933, EC 1.2.1.-). Catalysed by dihydrolipoyl dehydrogenase: lpdA; 2-oxoglutarate dehydrogenase E2 component (dihydrolipoamide succinyltransferase): odhB.
Glutaryl-CoA <=> Crotonoyl-CoA. Glutaryl-CoA + Electron-transferring flavoprotein <=> Crotonoyl-CoA + Reduced electron-transferring flavoprotein + CO2 (R02488, EC 1.3.8.6). Catalysed by glutaryl-CoA dehydrogenase: LRM40_07630.
Indole <=> L-Tryptophan. L-Serine + Indole <=> L-Tryptophan + H2O (R00674, EC 4.2.1.20). Catalysed by tryptophan synthase alpha chain: trpA; tryptophan synthase beta chain: trpB.
L-Arginine <=> Urea + L-Ornithine. L-Arginine + H2O <=> L-Ornithine + Urea (R00551, EC 3.5.3.1). Catalysed by arginase: rocF (LRM40_12795).
Urea-1-carboxylate <=> CO2. Urea-1-carboxylate + H2O <=> 2 CO2 + 2 Ammonia (R00005, EC 3.5.1.54). Catalysed by allophanate hydrolase: atzF (LRM40_20320).
L-Arginine <=> Agmatine. L-Arginine <=> Agmatine + CO2 (R00566, EC 4.1.1.19). Catalysed by arginine decarboxylase: LRM40_09710; arginine decarboxylase: LRM40_12705.
Agmatine <=> Putrescine. Agmatine + H2O <=> Putrescine + Urea (R01157, EC 3.5.3.11). Catalysed by agmatinase: speB (LRM40_09550).
Propanoyl-CoA <=> (S)-Methylmalonyl-CoA. ATP + Propanoyl-CoA + HCO3- <=> ADP + Orthophosphate + (S)-Methylmalonyl-CoA (R01859, EC 6.4.1.3). Catalysed by propionyl-CoA carboxylase alpha subunit: LRM40_07960; propionyl-CoA carboxylase beta subunit: LRM40_07955.
Prephenate <=> 3-(4-Hydroxyphenyl)pyruvate. Prephenate + NAD+ <=> 3-(4-Hydroxyphenyl)pyruvate + CO2 + NADH + H+ (R01728, EC 1.3.1.12). Catalysed by prephenate dehydrogenase: LRM40_12100.
Isocitrate <=> Oxalosuccinate. Isocitrate + NADP+ <=> Oxalosuccinate + NADPH + H+ (R01899, EC 1.1.1.42). Catalysed by isocitrate dehydrogenase: icd (LRM40_10500).
Oxalosuccinate <=> 2-Oxoglutarate. Oxalosuccinate <=> 2-Oxoglutarate + CO2 (R00268, EC 1.1.1.42). Catalysed by isocitrate dehydrogenase: icd.
(S)-Malate <=> Fumarate. (S)-Malate <=> Fumarate + H2O (R01082, EC 4.2.1.2). Catalysed by fumarate hydratase, class I: LRM40_11455; fumarate hydratase, class II: fumC (LRM40_00290).
alpha-D-Glucose 6-phosphate <=> beta-D-Glucose 6-phosphate (R02739, EC 5.1.3.15, 5.3.1.9). Catalysed by glucose-6-phosphate 1-epimerase: LRM40_13840; glucose-6-phosphate isomerase: pgi (LRM40_03985).
beta-D-Glucose 6-phosphate <=> D-Glucono-1,5-lactone 6-phosphate. beta-D-Glucose 6-phosphate + NADP+ <=> D-Glucono-1,5-lactone 6-phosphate + NADPH + H+ (R02736, EC 1.1.1.363, 1.1.1.49). Catalysed by glucose-6-phosphate 1-dehydrogenase: zwf (LRM40_03975), zwf (LRM40_05075).
beta-D-Glucose 6-phosphate <=> D-Glucono-1,5-lactone 6-phosphate. beta-D-Glucose 6-phosphate + NAD+ <=> D-Glucono-1,5-lactone 6-phosphate + NADH + H+ (R10907, EC 1.1.1.363). Catalysed by glucose-6-phosphate 1-dehydrogenase: zwf.
alpha-D-Glucose 6-phosphate <=> beta-D-Fructose 6-phosphate (R02740, EC 5.3.1.9). Catalysed by glucose-6-phosphate isomerase: pgi.
alpha-D-Glucose 6-phosphate <=> D-Fructose 6-phosphate (R13199, EC 5.3.1.9). Catalysed by glucose-6-phosphate isomerase: pgi.
D-Glucose 6-phosphate <=> D-Glucose. ATP + D-Glucose <=> ADP + D-Glucose 6-phosphate (R00299, EC 2.7.1.2). Catalysed by glucokinase: glk (LRM40_04635), LRM40_05120, LRM40_18185, glk (LRM40_18190).
D-Glucose 6-phosphate <=> D-Fructose 6-phosphate (R00771, EC 5.3.1.9). Catalysed by glucose-6-phosphate isomerase: pgi.
1D-myo-Inositol 3-phosphate <=> myo-Inositol. 1D-myo-Inositol 3-phosphate + H2O <=> myo-Inositol + Orthophosphate (R01187, EC 3.1.3.25). Catalysed by myo-inositol-1(or 4)-monophosphatase: LRM40_11585.
Starch <=> D-Glucose 1-phosphate. Starch + Orthophosphate <=> Amylose + D-Glucose 1-phosphate (R02111, EC 2.4.1.1). Catalysed by glycogen phosphorylase: LRM40_05750, LRM40_18245; 4-alpha-glucanotransferase: malQ (LRM40_18255).
Starch <=> Maltose + Dextrin. Starch <=> Dextrin + Maltose (R02112, EC 3.2.1.1). Catalysed by alpha-amylase: LRM40_18220.
Maltodextrin <=> Maltose. Maltodextrin + H2O <=> Maltose (R11262, EC 3.2.1.1). Catalysed by alpha-amylase: LRM40_18220.
L-Homoserine <=> O-Succinyl-L-homoserine. Succinyl-CoA + L-Homoserine <=> CoA + O-Succinyl-L-homoserine (R01777, EC 2.3.1.46). Catalysed by homoserine O-acetyltransferase/O-succinyltransferase: LRM40_00200, LRM40_16415.
Succinate <=> Succinyl-CoA. ATP + Succinate + CoA <=> ADP + Orthophosphate + Succinyl-CoA (R00405, EC 6.2.1.5). Catalysed by succinyl-CoA synthetase alpha subunit: sucD (LRM40_16860); succinyl-CoA synthetase beta subunit: sucC (LRM40_16855).
Succinate <=> Fumarate. Quinone + Succinate <=> Hydroquinone + Fumarate (R02164, EC 1.3.5.1). Catalysed by succinate dehydrogenase flavoprotein subunit: sdhA (LRM40_07905); succinate dehydrogenase iron-sulfur subunit: LRM40_07910; succinate dehydrogenase cytochrome b subunit: sdhC (LRM40_07895); succinate dehydrogenase membrane anchor subunit: sdhD (LRM40_07900).
Succinate <=> Succinyl-CoA. Succinyl-CoA + Acetate <=> Acetyl-CoA + Succinate (R10343, EC 2.8.3.18). Catalysed by succinyl-CoA:acetate CoA-transferase: LRM40_13475.
L-Threonine <=> Glycine. L-Threonine <=> Glycine + Acetaldehyde (R00751, EC 4.1.2.48). Catalysed by threonine aldolase: ltaE (LRM40_15595).
L-Threonine <=> 2-Oxobutanoate. L-Threonine <=> 2-Oxobutanoate + Ammonia (R00996, EC 4.3.1.19). Catalysed by threonine dehydratase: ilvA.
Penicillin <=> Penicilloic acid. Penicillin + H2O <=> Penicilloic acid (R06363, EC 3.5.2.6). Catalysed by beta-lactamase class A: bla (LRM40_07925).
Fe-coproporphyrin III <=> Coproporphyrin III. Fe-coproporphyrin III + 2 H+ <=> Coproporphyrin III + Fe2+ (R11329, EC 4.99.1.9). Catalysed by protoporphyrin/coproporphyrin ferrochelatase: hemH.
Aminofructose 6-phosphate <=> Iminoerythrose 4-phosphate. Aminofructose 6-phosphate + D-Ribose 5-phosphate <=> Iminoerythrose 4-phosphate + Sedoheptulose 7-phosphate (R06590, EC 2.2.1.1). Catalysed by transketolase: tkt.
AMP <=> ADP. ATP + AMP <=> 2 ADP (R00127, EC 2.7.4.3). Catalysed by adenylate kinase: adk (LRM40_10605).
IMP <=> 1-(5'-Phosphoribosyl)-5-formamido-4-imidazolecarboxamide. IMP + H2O <=> 1-(5'-Phosphoribosyl)-5-formamido-4-imidazolecarboxamide (R01127, EC 3.5.4.10). Catalysed by phosphoribosylaminoimidazolecarboxamide formyltransferase / IMP cyclohydrolase: purH (LRM40_04810).
IMP <=> Xanthosine 5'-phosphate. IMP + NAD+ + H2O <=> Xanthosine 5'-phosphate + NADH + H+ (R01130, EC 1.1.1.205). Catalysed by IMP dehydrogenase: guaB (LRM40_10670).
Xanthosine 5'-phosphate <=> Xanthosine. Xanthosine 5'-phosphate + H2O <=> Xanthosine + Orthophosphate (R02719, EC 3.1.3.5). Catalysed by 5'-nucleotidase: LRM40_01420, LRM40_04860, LRM40_14415; 5'/3'-nucleotidase: surE (LRM40_12370).
L-Asparagine <=> L-Aspartate. L-Asparagine + H2O <=> L-Aspartate + Ammonia (R00485, EC 3.5.1.1). Catalysed by L-asparaginase: LRM40_12210.
Sulfate <=> Adenylyl sulfate. ATP + Sulfate <=> Diphosphate + Adenylyl sulfate (R00529, EC 2.7.7.4). Catalysed by bifunctional enzyme CysN/CysC: cysN (LRM40_02225); sulfate adenylyltransferase subunit 2: cysD (LRM40_02230).
N-Acetylornithine <=> L-Ornithine. N-Acetylornithine + H2O <=> Acetate + L-Ornithine (R00669, EC 3.5.1.16). Catalysed by acetylornithine deacetylase: argE (LRM40_18445).
Ethanol <=> Acetaldehyde. Ethanol + NAD+ <=> Acetaldehyde + NADH + H+ (R00754, EC 1.1.1.1). Catalysed by S-(hydroxymethyl)glutathione dehydrogenase / alcohol dehydrogenase: LRM40_18870; alcohol dehydrogenase, propanol-preferring: LRM40_03835; alcohol dehydrogenase: yiaY (LRM40_14430).
5-Phosphoribosylamine <=> 5-Phospho-alpha-D-ribose 1-diphosphate. 5-Phosphoribosylamine + Diphosphate + L-Glutamate <=> L-Glutamine + 5-Phospho-alpha-D-ribose 1-diphosphate + H2O (R01072, EC 2.4.2.14). Catalysed by amidophosphoribosyltransferase: purF (LRM40_08095).
L-Leucine <=> 4-Methyl-2-oxopentanoate. L-Leucine + 2-Oxoglutarate <=> 4-Methyl-2-oxopentanoate + L-Glutamate (R01090, EC 2.6.1.42). Catalysed by branched-chain amino acid aminotransferase: LRM40_01530, LRM40_10810.
Butanoyl-CoA <=> Crotonoyl-CoA. Butanoyl-CoA + FAD <=> FADH2 + Crotonoyl-CoA (R01175, EC 1.3.8.1, 1.3.8.7). Catalysed by butyryl-CoA dehydrogenase: LRM40_03005; acyl-CoA dehydrogenase: LRM40_21240.
beta-D-Glucose <=> beta-D-Glucose 6-phosphate. ATP + beta-D-Glucose <=> ADP + beta-D-Glucose 6-phosphate (R01600, EC 2.7.1.2). Catalysed by glucokinase: glk, LRM40_05120, LRM40_18185.
Apo-[acyl-carrier protein] <=> Acyl-carrier protein. CoA + Apo-[acyl-carrier protein] <=> Adenosine 3',5'-bisphosphate + Acyl-carrier protein (R01625, EC 2.7.8.7). Catalysed by holo-[acyl-carrier protein] synthase: acpS (LRM40_05500).
alpha-D-Glucose <=> alpha-D-Glucose 6-phosphate. ATP + alpha-D-Glucose <=> ADP + alpha-D-Glucose 6-phosphate (R01786, EC 2.7.1.2). Catalysed by glucokinase: glk, LRM40_05120, LRM40_18185.
N-Acetylornithine <=> N-Acetyl-L-glutamate 5-semialdehyde. N-Acetylornithine + 2-Oxoglutarate <=> N-Acetyl-L-glutamate 5-semialdehyde + L-Glutamate (R02283, EC 2.6.1.11). Catalysed by acetylornithine/N-succinyldiaminopimelate aminotransferase: LRM40_12550.
(S)-3-Hydroxybutanoyl-CoA <=> Crotonoyl-CoA. (S)-3-Hydroxybutanoyl-CoA <=> Crotonoyl-CoA + H2O (R03026, EC 4.2.1.17). Catalysed by enoyl-CoA hydratase: LRM40_05235.
(S)-2-Methylbutanoyl-CoA <=> 2-Methylbut-2-enoyl-CoA. (S)-2-Methylbutanoyl-CoA + Acceptor <=> 2-Methylbut-2-enoyl-CoA + Reduced acceptor (R03172, EC 1.3.8.1, 1.3.8.7). Catalysed by butyryl-CoA dehydrogenase: LRM40_03005; acyl-CoA dehydrogenase: LRM40_21240.
5-Phosphoribosylamine <=> 5'-Phosphoribosylglycinamide. ATP + 5-Phosphoribosylamine + Glycine <=> ADP + Orthophosphate + 5'-Phosphoribosylglycinamide (R04144, EC 6.3.4.13). Catalysed by phosphoribosylamine---glycine ligase: purD (LRM40_06510).
5'-Phosphoribosylglycinamide <=> 5'-Phosphoribosyl-N-formylglycinamide. 10-Formyltetrahydrofolate + 5'-Phosphoribosylglycinamide <=> Tetrahydrofolate + 5'-Phosphoribosyl-N-formylglycinamide (R04325, EC 2.1.2.2). Catalysed by phosphoribosylglycinamide formyltransferase 1: purN (LRM40_06725).
5'-Phosphoribosyl-N-formylglycinamide <=> 2-(Formamido)-N1-(5'-phosphoribosyl)acetamidine. ATP + 5'-Phosphoribosyl-N-formylglycinamide + L-Glutamine + H2O <=> ADP + Orthophosphate + 2-(Formamido)-N1-(5'-phosphoribosyl)acetamidine + L-Glutamate (R04463, EC 6.3.5.3). Catalysed by phosphoribosylformylglycinamidine synthase: purL (LRM40_09285).
2-(Formamido)-N1-(5'-phosphoribosyl)acetamidine <=> Aminoimidazole ribotide. ATP + 2-(Formamido)-N1-(5'-phosphoribosyl)acetamidine <=> ADP + Orthophosphate + Aminoimidazole ribotide (R04208, EC 6.3.3.1). Catalysed by phosphoribosylformylglycinamidine cyclo-ligase: LRM40_10010.
Aminoimidazole ribotide <=> 5-Carboxyamino-1-(5-phospho-D-ribosyl)imidazole. ATP + Aminoimidazole ribotide + HCO3- <=> ADP + Orthophosphate + 5-Carboxyamino-1-(5-phospho-D-ribosyl)imidazole (R07404, EC 6.3.4.18). Catalysed by 5-(carboxyamino)imidazole ribonucleotide synthase: LRM40_15140.
5-Carboxyamino-1-(5-phospho-D-ribosyl)imidazole <=> 1-(5-Phospho-D-ribosyl)-5-amino-4-imidazolecarboxylate (R07405, EC 5.4.99.18). Catalysed by 5-(carboxyamino)imidazole ribonucleotide mutase: purE (LRM40_15145).
1-(5-Phospho-D-ribosyl)-5-amino-4-imidazolecarboxylate <=> 1-(5'-Phosphoribosyl)-5-amino-4-(N-succinocarboxamide)-imidazole. ATP + 1-(5-Phospho-D-ribosyl)-5-amino-4-imidazolecarboxylate + L-Aspartate <=> ADP + Orthophosphate + 1-(5'-Phosphoribosyl)-5-amino-4-(N-succinocarboxamide)-imidazole (R04591, EC 6.3.2.6). Catalysed by phosphoribosylaminoimidazole-succinocarboxamide synthase: LRM40_15160.
1-(5'-Phosphoribosyl)-5-amino-4-(N-succinocarboxamide)-imidazole <=> 1-(5'-Phosphoribosyl)-5-amino-4-imidazolecarboxamide. 1-(5'-Phosphoribosyl)-5-amino-4-(N-succinocarboxamide)-imidazole <=> Fumarate + 1-(5'-Phosphoribosyl)-5-amino-4-imidazolecarboxamide (R04559, EC 4.3.2.2). Catalysed by adenylosuccinate lyase: purB (LRM40_16485).
1-(5'-Phosphoribosyl)-5-amino-4-imidazolecarboxamide <=> 1-(5'-Phosphoribosyl)-5-formamido-4-imidazolecarboxamide. 10-Formyltetrahydrofolate + 1-(5'-Phosphoribosyl)-5-amino-4-imidazolecarboxamide <=> Tetrahydrofolate + 1-(5'-Phosphoribosyl)-5-formamido-4-imidazolecarboxamide (R04560, EC 2.1.2.3). Catalysed by phosphoribosylaminoimidazolecarboxamide formyltransferase / IMP cyclohydrolase: purH.
5'-Phosphoribosylglycinamide <=> 5'-Phosphoribosyl-N-formylglycinamide. Formate + ATP + 5'-Phosphoribosylglycinamide <=> ADP + Orthophosphate + 5'-Phosphoribosyl-N-formylglycinamide (R06974, EC 6.3.1.21). Catalysed by phosphoribosylglycinamide formyltransferase 2: purT (LRM40_15000).
(2S,3S)-3-Hydroxy-2-methylbutanoyl-CoA <=> 2-Methylbut-2-enoyl-CoA. (2S,3S)-3-Hydroxy-2-methylbutanoyl-CoA <=> 2-Methylbut-2-enoyl-CoA + H2O (R04204, EC 4.2.1.17). Catalysed by enoyl-CoA hydratase: LRM40_05235.
2-Octaprenyl-6-methoxy-1,4-benzoquinone <=> 2-Octaprenyl-3-methyl-6-methoxy-1,4-benzoquinone. 2-Octaprenyl-6-methoxy-1,4-benzoquinone + S-Adenosyl-L-methionine <=> 2-Octaprenyl-3-methyl-6-methoxy-1,4-benzoquinone + S-Adenosyl-L-homocysteine (R04990). Catalysed by demethylmenaquinone methyltransferase / 2-methoxy-6-polyprenyl-1,4-benzoquinol methylase: ubiE.
Ethanol <=> Acetaldehyde. Ethanol + 2 Ferricytochrome c <=> 2 Ferrocytochrome c + Acetaldehyde + 2 H+ (R05198, EC 1.1.2.8). Catalysed by alcohol dehydrogenase (cytochrome c): LRM40_15210.
2-Octaprenyl-3-methyl-5-hydroxy-6-methoxy-1,4-benzoquinone <=> Ubiquinone-8. 2-Octaprenyl-3-methyl-5-hydroxy-6-methoxy-1,4-benzoquinone + S-Adenosyl-L-methionine <=> Ubiquinone-8 + S-Adenosyl-L-homocysteine (R05614, EC 2.1.1.64). Catalysed by 2-polyprenyl-6-hydroxyphenyl methylase / 3-demethylubiquinone-9 3-methyltransferase: ubiG.
UDP-glucose <=> D-Glucose 1-phosphate. UTP + D-Glucose 1-phosphate <=> Diphosphate + UDP-glucose (R00289, EC 2.7.7.9). Catalysed by UTP--glucose-1-phosphate uridylyltransferase: galU (LRM40_07685).
D-Fructose <=> D-Fructose 6-phosphate. ATP + D-Fructose <=> ADP + D-Fructose 6-phosphate (R00760, EC 2.7.1.4). Catalysed by fructokinase: LRM40_15190.
Sucrose <=> D-Fructose. Sucrose + H2O <=> D-Fructose + D-Glucose (R00801, EC 3.2.1.20). Catalysed by alpha-glucosidase: LRM40_05725.
UDP-glucose <=> alpha,alpha'-Trehalose 6-phosphate. UDP-glucose + alpha-D-Glucose 6-phosphate <=> UDP + alpha,alpha'-Trehalose 6-phosphate (R02737, EC 2.4.1.15). Catalysed by trehalose 6-phosphate synthase: LRM40_08840.
alpha,alpha'-Trehalose 6-phosphate <=> alpha,alpha-Trehalose. alpha,alpha'-Trehalose 6-phosphate + H2O <=> alpha,alpha-Trehalose + Orthophosphate (R02778, EC 3.1.3.12). Catalysed by trehalose 6-phosphate phosphatase: otsB (LRM40_08845).
Prephytoene diphosphate <=> all-trans-Phytoene + Diphosphate (R07270, EC 2.5.1.32). Catalysed by 15-cis-phytoene synthase: hpnD.
Enzyme N6-(dihydrolipoyl)lysine + NAD+ <=> Enzyme N6-(lipoyl)lysine + NADH + H+ (R07618, EC 1.8.1.4). Catalysed by dihydrolipoyl dehydrogenase: lpdA.

[Other genes on the map]
LRM40_16945: pyruvate, phosphate dikinase [K01006; EC 2.7.9.1]
plsX (LRM40_05415): phosphate acyltransferase PlsX [K03621; EC 2.3.1.274]
LRM40_18645: SCP2 sterol-binding domain-containing protein [K24843]

[Modules complete in this genome]
Valine/isoleucine biosynthesis, pyruvate => valine / 2-oxobutanoate => isoleucine (M00019)
Cysteine biosynthesis, serine => cysteine (M00021)
Shikimate pathway, phosphoenolpyruvate + erythrose-4P => chorismate (M00022)
Tryptophan biosynthesis, chorismate => tryptophan (M00023)
Phenylalanine biosynthesis, chorismate => phenylpyruvate => phenylalanine (M00024)
Riboflavin biosynthesis, plants and bacteria, GTP => riboflavin/FMN/FAD (M00125)
Histidine biosynthesis, PRPP => histidine (M00026)
Glyoxylate cycle (M00012)
Pantothenate biosynthesis, valine/L-aspartate => pantothenate (M00119)
Threonine biosynthesis, aspartate => homoserine => threonine (M00018)
Heme biosynthesis, plants and bacteria, glutamate => heme (M00121)
Leucine biosynthesis, 2-oxoisovalerate => 2-oxoisocaproate (M00432)
dTDP-L-Rha biosynthesis, Glc-1P => dTDP-L-Rha (M00793)
Ubiquinone biosynthesis, O2-independent, prokaryotes, chorismate (+ polyprenyl-PP) => ubiquinol (M00989)

[Related pathways]
Glycolysis / Gluconeogenesis; Citrate cycle (TCA cycle); Pentose phosphate pathway; Ascorbate and aldarate metabolism; Mycolic acid biosynthesis; Ubiquinone and other terpenoid-quinone biosynthesis; Arginine biosynthesis; Purine metabolism; Alanine, aspartate and glutamate metabolism; Glycine, serine and threonine metabolism; Monobactam biosynthesis; Cysteine and methionine metabolism; Valine, leucine and isoleucine degradation; Valine, leucine and isoleucine biosynthesis; Lysine biosynthesis; Carbapenem biosynthesis; Histidine metabolism; Tryptophan metabolism; Phenylalanine, tyrosine and tryptophan biosynthesis; Novobiocin biosynthesis; Phosphonate and phosphinate metabolism; Cyanoamino acid metabolism; Starch and sucrose metabolism; Streptomycin biosynthesis; Polyketide sugar unit biosynthesis; Acarbose and validamycin biosynthesis; Glycerophospholipid metabolism; alpha-Linolenic acid metabolism; Glyoxylate and dicarboxylate metabolism; Butanoate metabolism; Riboflavin metabolism; Pantothenate and CoA biosynthesis; Porphyrin metabolism; Terpenoid backbone biosynthesis; Carotenoid biosynthesis; Biosynthesis of various plant secondary metabolites; Biosynthesis of type II polyketide products
